# Base excision repair - Corynebacterium diphtheriae 31A
KEGG pathway cdz03410
Organism: Corynebacterium diphtheriae 31A (Prokaryotes > Bacteria > Actinomycetota > Corynebacterium)
Projected from a reference pathway through KEGG orthologs, so not all of it need apply to this organism.
Class: Genetic Information Processing > Replication and repair

## Genes
  nth (CD31A_0305): endonuclease III [K10773; EC 3.2.2.-, 4.2.99.18]
  ung (CD31A_1146): uracil-DNA glycosylase [K03648; EC 3.2.2.27]
  mutY (CD31A_1957): A/G-specific adenine glycosylase [K03575; EC 3.2.2.31]
  mutM (CD31A_1550): formamidopyrimidine-DNA glycosylase [K10563; EC 3.2.2.23, 4.2.99.18]
  CD31A_2327: putative DNA repair glycosylase [K10563; EC 3.2.2.23, 4.2.99.18]
  CD31A_0840: putative endonuclease [K05522; EC 3.2.2.-, 4.2.99.18]
  tagA (CD31A_0142): DNA-3-methyladenine glycosidase I [K01246; EC 3.2.2.20]
  mug (CD31A_0839): TDG/mug DNA glycosylase family protein [K03649; EC 3.2.2.28]
  exoA (CD31A_0635): putative exodeoxyribonuclease [K01142; EC 3.1.11.2]
  xthA (CD31A_2037): exodeoxyribonuclease III [K01142; EC 3.1.11.2]
  polA (CD31A_1156): DNA polymerase I [K02335; EC 2.7.7.7]
  lig (CD31A_1086): DNA ligase [K01972; EC 6.5.1.2]
